AGORA2 Staphylococcus aureus M1407: ROS detoxification
Organism: Staphylococcus aureus M1407
3 reactions and 8 genes.

1. Superoxide Dismutase, EC 1.15.1.1
   2 proton + 2 superoxide → Hydrogen peroxide + O2  (cytosol)
   Genes: (I895_RS07995 or I895_RS14910) or (I895_RS07995 or I895_RS14910)

2. hydrogen peroxide reductase (thioredoxin), EC 1.11.1.7
   Hydrogen peroxide + Reduced thioredoxin → 2 Water + Oxidized thioredoxin  (cytosol)
   Genes: I895_RS06530 or I895_RS11260 or I895_RS16935 or I895_RS12550 or I895_RS11290

3. Hydrogen-Peroxide:Hydrogen-Peroxide Oxidoreductase Ec:1.11.1.6
   2 Hydrogen peroxide → 2 Water + O2  (cytosol)
   Genes: I895_RS13515